Ruminococcus_sp_5_1_39BFAA (ChildrenGutMicrobialGEMs): Peptidoglycan biosynthesis
Organism: Ruminococcus sp. 5
6 reactions.

1. Undecaprenyl-diphosphate phosphohydrolase (rxn03901), EC 3.6.1.27
   H2O + Bactoprenyl diphosphate -> H+ + Phosphate + Undecaprenylphosphate  (cytosol)

2. UDPMurAc(oyl-L-Ala-D-gamma-Glu-L-Lys-D-Ala-D-Ala):undecaprenyl- (rxn03904), EC 2.7.8.13
   UDP-N-acetylmuramoyl-L-alanyl-D-glutamyl-6-carboxy-L-lysyl-D-alanyl- D-alanine + Undecaprenylphosphate <-> UMP + Undecaprenyl-diphospho-N-acetylmuramoyl-L-alanyl-D-glutamyl-meso-2-6-diaminopimeloyl-D-alanyl-D-alanine  (cytosol)

3. UDPMurAc(oyl-L-Ala-D-gamma-Glu-L-Lys-D-Ala-D-Ala):undecaprenyl- (rxn03903), EC 2.7.8.13
   Undecaprenylphosphate + UDPMurAc(oyl-L-Ala-D-gamma-Glu-L-Lys-D-Ala-D-Ala) <-> UMP + MurAc(oyl-L-Ala-D-gamma-Glu-L-Lys-D-Ala-D-Ala)-diphospho- undecaprenol  (cytosol)

4. UDP-N-acetylglucosamine-N-acetylmuramyl-(pentapeptide)pyrophosphoryl-undecaprenol N-acetylglucosamine transferase (rxn03933), EC 2.4.1.227
   UDP-N-acetylglucosamine + MurAc(oyl-L-Ala-D-gamma-Glu-L-Lys-D-Ala-D-Ala)-diphospho- undecaprenol <-> UDP + Undecaprenyl-diphospho-N-acetylmuramoyl-(N-acetylglucosamine)-L-alanyl-gamma-D-glutamyl-L-lysyl-D-alanyl-D-alanine  (cytosol)

5. Undecaprenyl-diphospho-N-acetylmuramoyl-(N-acetylglucosamine)- (rxn03407), EC 6.3.1.2
   ATP + NH3 + Undecaprenyl-diphospho-N-acetylmuramoyl-(N-acetylglucosamine)-L-alanyl-gamma-D-glutamyl-L-lysyl-D-alanyl-D-alanine -> H+ + ADP + Phosphate + Undecaprenyl-diphospho-N-acetylmuramoyl-(N-acetylglucosamine)-L-alanyl-D-isoglutaminyl-L-lysyl-D-alanyl-D-alanine  (cytosol)

6. UDP-N-acetylglucosamine-N-acetylmuramyl-(pentapeptide)pyrophosphoryl-undecaprenol N-acetylglucosamine transferase (rxn03408), EC 2.4.1.227
   UDP-N-acetylglucosamine + Undecaprenyl-diphospho-N-acetylmuramoyl-L-alanyl-D-glutamyl-meso-2-6-diaminopimeloyl-D-alanyl-D-alanine <-> UDP + Undecaprenyl-diphospho-N-acetylmuramoyl--N-acetylglucosamine-L-ala-D-glu-meso-2-6-diaminopimeloyl-D-ala-D-ala  (cytosol)